Pyrimidine catabolism in Lysinibacillus fusiformis RB 21
Subsystem of EMBL GEMs Lysinibacillus fusiformis RB 21, a genome-scale metabolic model of Lysinibacillus fusiformis RB 21. It holds 3 reactions and 3 genes.
The model file names no subsystems; reactions are grouped by the subsystem or pathway that their identifiers have in BiGG, VMH, KEGG or MetaCyc, so a group may be only a fragment of its pathway.

- 5,6-dihydrouracil + H2O => H+ + N-Carbamoyl-beta-alanine in the cytosol. Dihydropyrimidinase (5,6-dihydrouracil) (EC 3.5.2.2), encoded by HR49_RS14585.
- 2 H+ + H2O + N-Carbamoyl-beta-alanine => Beta-Alanine + CO2 + Ammonium in the cytosol. B-ureidopropionase (EC 3.5.1.6), encoded by HR49_RS16365.
- 5,6-dihydrouracil + NADP+ <=> H+ + NADPH + Uracil in the cytosol. Dihydrouracil dehydrogenase (NADP) (EC 1.3.1.2), encoded by preA.